One subsystem of AGORA2 Escherichia coli MP021552 7, a genome-scale metabolic model of Escherichia coli MP021552 7, version 2.01: 8 reactions and 16 genes.

reaction | equation | compartment | EC | gene rule | PMID
2-Dehydro-3-deoxy-L-arabinonate hydro-lyase | 2-Dehydro-3-deoxy-L-pentonate => 2,5-Dioxopentanoate + H2O | cytosol | 4.2.1.43 | WP_000048181.1 or ECMP0215527_RS15085 | -
L-ascorbate 6-phosphate lactonase | L-ascorbate-6-phosphate + H2O => 3-keto-L-gulonate-6-phosphate + H+ | cytosol | 3.1.1.- | ECMP0215527_RS26800 | -
galactarate dehydratase | D-Galactarate => 5-Dehydro-4-deoxy-D-glucarate + H2O | cytosol | 4.2.1.42 | (WP_001273761.1 or ECMP0215527_RS21025) or (WP_001226604.1 or ECMP0215527_RS00870 or ECMP0215527_RS24625 or WP_001374049.1 or WP_001376207.1 or ECMP0215527_RS14980 or ECMP0215527_RS15020) | -
5-dehydro-4-deoxyglucarate aldolase | 5-Dehydro-4-deoxy-D-glucarate => 2-Hydroxy-3-oxopropanoate + Pyruvate | cytosol | 4.1.2.20 | ECMP0215527_RS21015 | -
2-dehydro-3-deoxyglucarate aldolase (EC 4.1.2.20) | 2-Hydroxy-3-oxopropanoate + Pyruvate <=> 2-Dehydro-3-deoxy-D-glucarate | cytosol | 4.1.2.20 | ECMP0215527_RS21015 | -
glucarate dehydratase | D-glucarate(2-) => 5-Dehydro-4-deoxy-D-glucarate + H2O | cytosol | 4.2.1.40 | WP_001679369.1 or ECMP0215527_RS18765 | -
D-glucarate hydro-lyase | D-glucarate(2-) => 2-Dehydro-3-deoxy-D-glucarate + H2O | cytosol | 4.2.1.40 | ECMP0215527_RS18765 or WP_001679369.1 | -
L-Gulono-1,4-lactone lactonohydrolase | L-gulono-1,4-lactone + H2O <=> L-gulonate + H+ | cytosol | - | WP_000635545.1 | -

Subsystem: Ascorbate and aldarate metabolism